One subsystem of Gut microbiome atlas model msp_0378, a genome-scale metabolic model of [Eubacterium] sp. CAG:156 (metagenomic species pangenome msp_0378): 8 reactions.
The model file names no subsystems; reactions are grouped by the subsystem or pathway that their identifiers have in BiGG, VMH, KEGG or MetaCyc, so a group may be only a fragment of its pathway.

1. UDP-N-acetylmuramoyl-L-alanyl-D-glutamyl-L-lysine:alanyl-D-alanine, EC 6.3.2.10
   ATP + Ala-Ala + UDP-N-acetylmuramoyl-L-alanyl-D-glutamyl-L-lysine → ADP + Phosphate + H+ + UDP-N-acetylmuramoyl-L-alanyl-D-glutamyl-L-lysyl-D-alanyl-D-alanine  (cytosol)

2. UDP-N-acetylmuramoyl-L-alanyl-D-glutamyl-L-lysine:alanyl-D-alanine, EC 6.3.2.10
   ATP + Ala-Ala + UDP-N-acetylmuramoyl-L-alanyl-gamma-D-glutamyl-L-lysine → ADP + Phosphate + H+ + UDPMurAc(oyl-L-Ala-D-gamma-Glu-L-Lys-D-Ala-D-Ala)  (cytosol)

3. UDPMurAc(oyl-L-Ala-D-gamma-Glu-L-Lys-D-Ala-D-Ala):undecaprenyl-, EC 2.7.8.13
   Undecaprenylphosphate + UDPMurAc(oyl-L-Ala-D-gamma-Glu-L-Lys-D-Ala-D-Ala) ⇌ UMP + MurAc(oyl-L-Ala-D-gamma-Glu-L-Lys-D-Ala-D-Ala)-diphospho- undecaprenol  (cytosol)

4. UDPMurAc(oyl-L-Ala-D-gamma-Glu-L-Lys-D-Ala-D-Ala):undecaprenyl-, EC 2.7.8.13
   Undecaprenylphosphate + UDP-N-acetylmuramoyl-L-alanyl-D-glutamyl-6-carboxy-L-lysyl-D-alanyl- D-alanine ⇌ UMP + Undecaprenyl-diphospho-N-acetylmuramoyl-L-alanyl-D-glutamyl-meso-2-6-diaminopimeloyl-D-alanyl-D-alanine  (cytosol)

5. UDP-N-acetylglucosamine-N-acetylmuramyl-(pentapeptide)pyrophosphoryl-undecaprenol N-acetylglucosamine transferase, EC 2.4.1.227
   UDP-N-acetylglucosamine + Undecaprenyl-diphospho-N-acetylmuramoyl-L-alanyl-D-glutamyl-meso-2-6-diaminopimeloyl-D-alanyl-D-alanine ⇌ UDP + Undecaprenyl-diphospho-N-acetylmuramoyl--N-acetylglucosamine-L-ala-D-glu-meso-2-6-diaminopimeloyl-D-ala-D-ala  (cytosol)

6. UDP-N-acetylglucosamine-N-acetylmuramyl-(pentapeptide)pyrophosphoryl-undecaprenol N-acetylglucosamine transferase, EC 2.4.1.227
   UDP-N-acetylglucosamine + MurAc(oyl-L-Ala-D-gamma-Glu-L-Lys-D-Ala-D-Ala)-diphospho- undecaprenol ⇌ UDP + Undecaprenyl-diphospho-N-acetylmuramoyl-(N-acetylglucosamine)-L-alanyl-gamma-D-glutamyl-L-lysyl-D-alanyl-D-alanine  (cytosol)

7. Undecaprenyl-diphospho-N-acetylmuramoyl-(N-acetylglucosamine)-, EC 6.3.1.2
   ATP + NH3 + Undecaprenyl-diphospho-N-acetylmuramoyl-(N-acetylglucosamine)-L-alanyl-gamma-D-glutamyl-L-lysyl-D-alanyl-D-alanine → ADP + Phosphate + H+ + Undecaprenyl-diphospho-N-acetylmuramoyl-(N-acetylglucosamine)-L-alanyl-D-isoglutaminyl-L-lysyl-D-alanyl-D-alanine  (cytosol)

8. Undecaprenyl-diphosphate phosphohydrolase, EC 3.6.1.27
   H2O + Bactoprenyl diphosphate → Phosphate + H+ + Undecaprenylphosphate  (cytosol)

Subsystem: Peptidoglycan biosynthesis